One subsystem of eciCW773-basic (HanhanXioyoge/ECOMAP), a genome-scale metabolic model of Corynebacterium glutamicum ATCC 13032: 8 reactions and 4 genes.
The model file names no subsystems; reactions are grouped by the subsystem or pathway that their identifiers have in BiGG, VMH, KEGG or MetaCyc, so a group may be only a fragment of its pathway.

1. Aminomethyltransferase, EC 2.1.2.10
   5-Formyltetrahydrofolate + H+ → H2O + 5,10-Methenyltetrahydrofolate  (cytosol)
   Genes: Cgl0881

2. methenyltetrahydrofolate cyclohydrolase, EC 3.5.4.9
   H2O + 5,10-Methenyltetrahydrofolate → 10-Formyltetrahydrofolate + H+  (cytosol)
   Genes: Cgl0648

3. formyltetrahydrofolate deformylase, EC 3.5.1.10
   10-Formyltetrahydrofolate + H2O → Formate + H+ + 5,6,7,8-Tetrahydrofolate  (cytosol)
   Genes: Cgl0382

4. Glycine Cleavage System, EC 2.1.2.10
   Glycine + NAD+ + 5,6,7,8-Tetrahydrofolate → CO2 + 5,10-Methylenetetrahydrofolate + NADH + Ammonium  (cytosol)

5. methylenetetrahydrofolate dehydrogenase (NADP), EC 1.5.1.5
   5,10-Methylenetetrahydrofolate + NADP+ → 5,10-Methenyltetrahydrofolate + NADPH  (cytosol)
   Genes: Cgl0648

6. methylenetetrahydrofolate dehydrogenase (NADP) (reversible), EC 1.5.1.5
   5,10-Methenyltetrahydrofolate + NADPH → 5,10-Methylenetetrahydrofolate + NADP+  (cytosol)
   Genes: Cgl0648

7. 5,10-methylenetetrahydrofolate reductase (NADH), EC 1.5.1.20
   2 H+ + 5,10-Methylenetetrahydrofolate + NADH → 5-Methyltetrahydrofolate + NAD+  (cytosol)
   Genes: Cgl2171

8. methenyltetrahydrofolate cyclohydrolase (reversible), EC 3.5.4.9
   10-Formyltetrahydrofolate + H+ → H2O + 5,10-Methenyltetrahydrofolate  (cytosol)
   Genes: Cgl0648

Genes: Cgl0881, Cgl0382, Cgl0648, Cgl2171

Subsystem: Folate Metabolism